Oscillatoria-nigro-viridis (paromita98/RECONSTRUCTION-OF-GENOME-SCALE-METABOLIC-MODEL): retinoate biosynthesis I
Organism: an organism or community that the file does not name
3 reactions and 4 genes.

1. Retinol:NAD+ oxidoreductase, EC 1.1.1.1
   NAD + Retinol <=> H+ + NADH + Retinal  (cytosol)
   Genes: NC_019729_1_6436876_6439458

2. retinal:NAD+ oxidoreductase, EC 1.2.1.36
   H2O + NAD + Retinal <=> 2 H+ + NADH + Tretin M  (cytosol)
   Genes: NC_019729_1_153372_151996 or NC_019729_1_3263747_3262245 or NC_019729_1_976207_977715

3. retinal:NAD+ oxidoreductase, EC 1.2.1.36
   H2O + NAD + 9-cis-Retinal <=> 2 H+ + NADH + 9-cis-Retinoic acid  (cytosol)
   Genes: NC_019729_1_153372_151996 or NC_019729_1_3263747_3262245 or NC_019729_1_976207_977715